STARCH AND SUCROSE METABOLISM in an organism or community that the file does not name
Subsystem of reduced_model_S29 (LewisLabUCSD/iCHO3K), a genome-scale metabolic model of an organism or community that the file does not name. It holds 7 reactions and 8 genes.

reaction | equation | compartment | EC | gene rule | PMID
glycogen synthase (ggn -> glygn1) | 3 udpglucose + primed glycogenin (glycogenin-8[1,4-glc]) => 3 proton + 3 udp c9h11n2o12p2 + glycogen, structure 1 (glycogenin-11[1,4-glc]) | cytosol | - | (Gyg1 and Gys2) or (Gyg1 and Gys1) | -
1,4-alpha-glucan branching enzyme (glygn1 -> glygn2) | glycogen, structure 1 (glycogenin-11[1,4-glc]) => glycogen, structure 2 (glycogenin-1,6-{7[1,4-glc], 4[1,4-glc]}) | cytosol | - | Gbe1 | -
Maltodextrin glucosidase (maltotriose), lysosome | h2o + maltotriose c18h32o16 => d-glucose + maltose c12h22o11 | lysosome | 3.2.1.20 | Gaa | -
alpha-glucosidase, lysosomal | h2o + maltose c12h22o11 => 2 d-glucose | lysosome | 3.2.1.20 | Gaa | -
Alpha-Amylase | h2o + maltopentaose => d-glucose + maltotetraose | extracellular space | 3.2.1.20, 3.2.1.74 | LOC100766318 or LOC100767001 | -
Alpha-Amylase | h2o + maltotetraose => maltotriose c18h32o16 + d-glucose | extracellular space | - | LOC100766318 or LOC100767001 | -
UDPglucose 6-dehydrogenase | h2o + 2 nicotinamide adenine dinucleotide + udpglucose => 3 proton + 2 nicotinamide adenine dinucleotide - reduced + udp-d-glucuronate | cytosol | 1.1.1.22 | LOC100767827 | -